Metabolic pathways - Pandoraea oxalativorans (part 4 of 9)
KEGG pathway pox01100
Organism: Pandoraea oxalativorans (Prokaryotes > Bacteria > Betaproteobacteria > Pandoraea)
Genes are placed on KEGG's reference pathway by orthology. The organism may not use every step.

## Arginine biosynthesis, ornithine => arginine (module M00844, complete in this genome)
1) Carbamoyl phosphate + L-Ornithine <=> L-Citrulline. Carbamoyl phosphate + L-Ornithine <=> Orthophosphate + L-Citrulline (R01398, EC 2.1.3.3). Catalysed by ornithine carbamoyltransferase: MB84_24230.
2) L-Citrulline + L-Aspartate <=> N-(L-Arginino)succinate. ATP + L-Citrulline + L-Aspartate <=> AMP + Diphosphate + N-(L-Arginino)succinate (R01954, EC 6.3.4.5). Catalysed by argininosuccinate synthase: MB84_06290.
3) N-(L-Arginino)succinate <=> L-Arginine + Fumarate. N-(L-Arginino)succinate <=> Fumarate + L-Arginine (R01086, EC 4.3.2.1). Catalysed by argininosuccinate lyase: MB84_11040.

## GDP-Man biosynthesis, Fru-6P => GDP-Man (module M01000, complete in this genome)
1) D-Fructose 6-phosphate <=> D-Mannose 6-phosphate. D-Mannose 6-phosphate <=> D-Fructose 6-phosphate (R00772, EC 5.3.1.8). Catalysed by mannose-1-phosphate guanylyltransferase / mannose-6-phosphate isomerase: MB84_03060.
2) D-Mannose 6-phosphate <=> D-Mannose 1-phosphate (R01818, EC 5.4.2.8). Catalysed by phosphomannomutase / phosphoglucomutase: MB84_00765.
3) D-Mannose 1-phosphate <=> GDP-mannose. GTP + D-Mannose 1-phosphate <=> Diphosphate + GDP-mannose (R00885, EC 2.7.7.13). Catalysed by mannose-1-phosphate guanylyltransferase / mannose-6-phosphate isomerase: MB84_03060.

## Glutathione biosynthesis, glutamate => glutathione (module M00118, complete in this genome)
1) L-Glutamate <=> gamma-L-Glutamyl-L-cysteine. ATP + L-Glutamate + L-Cysteine <=> ADP + Orthophosphate + gamma-L-Glutamyl-L-cysteine (R00894, EC 6.3.2.2). Catalysed by glutamate---cysteine ligase: MB84_07045, MB84_19025; glutamate---cysteine ligase / carboxylate-amine ligase: MB84_04545.
2) gamma-L-Glutamyl-L-cysteine <=> Glutathione. ATP + gamma-L-Glutamyl-L-cysteine + Glycine <=> ADP + Orthophosphate + Glutathione (R00497, EC 6.3.2.3). Catalysed by glutathione synthase: MB84_07055.

## Salicylate degradation, salicylate => gentisate (module M00638, complete in this genome)
1) Salicylate <=> 2,5-Dihydroxybenzoate. Salicylate + NADH + Oxygen + H+ <=> 2,5-Dihydroxybenzoate + NAD+ + H2O (R07709, EC 1.14.13.172). Catalysed by naphthalene 1,2-dioxygenase ferredoxin component: MB84_24080; naphthalene 1,2-dioxygenase ferredoxin reductase component: MB84_24095; salicylate 5-hydroxylase large subunit: MB84_24090; salicylate 5-hydroxylase small subunit: MB84_24085. Alternatively: Salicylate + NADPH + Oxygen + H+ <=> 2,5-Dihydroxybenzoate + NADP+ + H2O (R07710, EC 1.14.13.172). Catalysed by naphthalene 1,2-dioxygenase ferredoxin component: MB84_24080; naphthalene 1,2-dioxygenase ferredoxin reductase component: MB84_24095; salicylate 5-hydroxylase large subunit: MB84_24090; salicylate 5-hydroxylase small subunit: MB84_24085.

## Proline degradation, proline => glutamate (module M00970, complete in this genome)
1) L-Proline <=> (S)-1-Pyrroline-5-carboxylate. L-Proline + Quinone <=> (S)-1-Pyrroline-5-carboxylate + Hydroquinone (R01253, EC 1.5.5.2). Catalysed by RHH-type transcriptional regulator, proline utilization regulon repressor / proline dehydrogenase / delta 1-pyrroline-5-carboxylate dehydrogenase: putA (MB84_03755).
2) (S)-1-Pyrroline-5-carboxylate <=> L-Glutamate 5-semialdehyde. L-Glutamate 5-semialdehyde <=> (S)-1-Pyrroline-5-carboxylate + H2O (R03314). Non-enzymatic.
3) L-Glutamate 5-semialdehyde <=> L-Glutamate. L-Glutamate 5-semialdehyde + NADP+ + H2O <=> L-Glutamate + NADPH + H+ (R13148, EC 1.2.1.88). Catalysed by RHH-type transcriptional regulator, proline utilization regulon repressor / proline dehydrogenase / delta 1-pyrroline-5-carboxylate dehydrogenase: putA.

## Pentose phosphate pathway (Pentose phosphate cycle) (module M00004, partly present)
1) beta-D-Glucose 6-phosphate <=> D-Glucono-1,5-lactone 6-phosphate. Reaction R02736 (MB84_10295), as in step 1 of module M00008. Alternatively: beta-D-Glucose 6-phosphate + NAD+ <=> D-Glucono-1,5-lactone 6-phosphate + NADH + H+ (R10907, EC 1.1.1.363). Catalysed by glucose-6-phosphate 1-dehydrogenase: MB84_10295.
2) D-Glucono-1,5-lactone 6-phosphate <=> 6-Phospho-D-gluconate. Reaction R02035 (MB84_10300), as in step 2 of module M00008.
3) 6-Phospho-D-gluconate <=> D-Ribulose 5-phosphate. Reaction R01528 or R10221. No gene is listed for this step.
4) D-Ribulose 5-phosphate <=> D-Xylulose 5-phosphate. Reaction R01529 (MB84_01815), as in step 4 of module M00007.
5) From the product of step 3: D-Ribulose 5-phosphate <=> D-Ribose 5-phosphate. Reaction R01056 (MB84_14835), as in step 5 of module M00007.
6) D-Ribose 5-phosphate + D-Xylulose 5-phosphate <=> Sedoheptulose 7-phosphate + D-Glyceraldehyde 3-phosphate. Reaction R01641 (MB84_01250), as in step 3 of module M00007.
7) Sedoheptulose 7-phosphate + D-Glyceraldehyde 3-phosphate <=> D-Erythrose 4-phosphate + D-Fructose 6-phosphate. Reaction R08575 (MB84_14830), as in step 2 of module M00007.
8) D-Erythrose 4-phosphate + D-Xylulose 5-phosphate <=> D-Fructose 6-phosphate + D-Glyceraldehyde 3-phosphate. Reaction R01067 (MB84_01250), as in step 1 of module M00007.
9) D-Fructose 6-phosphate <=> alpha-D-Glucose 6-phosphate. alpha-D-Glucose 6-phosphate <=> D-Fructose 6-phosphate (R13199, EC 5.3.1.9). Catalysed by glucose-6-phosphate isomerase: MB84_18395.
10) alpha-D-Glucose 6-phosphate <=> beta-D-Glucose 6-phosphate (R02739, EC 5.3.1.9). Catalysed by glucose-6-phosphate isomerase: MB84_18395.

## Heme biosynthesis, plants and bacteria, glutamate => heme (module M00121, partly present)
1) L-Glutamate <=> L-Glutamyl-tRNA(Glu). tRNA(Glu) + L-Glutamate + ATP <=> L-Glutamyl-tRNA(Glu) + Diphosphate + AMP (R05578, EC 6.1.1.17). Catalysed by glutamyl-tRNA synthetase: MB84_13890.
2) L-Glutamyl-tRNA(Glu) <=> (S)-4-Amino-5-oxopentanoate. L-Glutamyl-tRNA(Glu) + NADPH + H+ <=> (S)-4-Amino-5-oxopentanoate + tRNA(Glu) + NADP+ (R04109, EC 1.2.1.70). Catalysed by glutamyl-tRNA reductase: MB84_02010.
3) (S)-4-Amino-5-oxopentanoate <=> 5-Aminolevulinate. 5-Aminolevulinate <=> (S)-4-Amino-5-oxopentanoate (R02272, EC 5.4.3.8). Catalysed by glutamate-1-semialdehyde 2,1-aminomutase: MB84_10250.
4) 5-Aminolevulinate <=> Porphobilinogen. 2 5-Aminolevulinate <=> Porphobilinogen + 2 H2O (R00036, EC 4.2.1.24). Catalysed by porphobilinogen synthase: MB84_02760.
5) Porphobilinogen <=> Hydroxymethylbilane. 4 Porphobilinogen + H2O <=> Hydroxymethylbilane + 4 Ammonia (R00084, EC 2.5.1.61). Catalysed by hydroxymethylbilane synthase: MB84_11055.
6) Hydroxymethylbilane <=> Uroporphyrinogen III. Reaction R03165. No gene is listed for this step.
7) Uroporphyrinogen III <=> Coproporphyrinogen III. Uroporphyrinogen III <=> Coproporphyrinogen III + 4 CO2 (R03197, EC 4.1.1.37). Catalysed by uroporphyrinogen decarboxylase: MB84_03740.
8) Coproporphyrinogen III <=> Protoporphyrinogen IX. Coproporphyrinogen III + Oxygen <=> Protoporphyrinogen IX + 2 CO2 + 2 H2O (R03220, EC 1.3.3.3). Catalysed by coproporphyrinogen III oxidase: MB84_23545. Alternatively: Coproporphyrinogen III + 2 S-Adenosyl-L-methionine <=> Protoporphyrinogen IX + 2 CO2 + 2 L-Methionine + 2 5'-Deoxyadenosine (R06895, EC 1.3.98.3). Catalysed by oxygen-independent coproporphyrinogen III oxidase: MB84_05200.
9) Protoporphyrinogen IX <=> Protoporphyrin. Protoporphyrinogen IX + 3 Acceptor <=> Protoporphyrin + 3 Reduced acceptor (R12605, EC 1.3.99.-). Catalysed by protoporphyrinogen IX oxidase: MB84_02970, MB84_09000.
10) Protoporphyrin <=> Heme. Protoporphyrin + Fe2+ <=> Heme + 2 H+ (R00310, EC 4.98.1.1). Catalysed by protoporphyrin/coproporphyrin ferrochelatase: MB84_25180.

## KDO2-lipid A biosynthesis, Raetz pathway, LpxL-LpxM type (module M00060, partly present)
1) UDP-N-acetyl-alpha-D-glucosamine <=> UDP-3-O-(3-hydroxytetradecanoyl)-N-acetylglucosamine. (3R)-3-Hydroxytetradecanoyl-[acyl-carrier protein] + UDP-N-acetyl-alpha-D-glucosamine <=> Acyl-carrier protein + UDP-3-O-(3-hydroxytetradecanoyl)-N-acetylglucosamine (R04567, EC 2.3.1.129). Catalysed by UDP-N-acetylglucosamine acyltransferase: MB84_15485.
2) UDP-3-O-(3-hydroxytetradecanoyl)-N-acetylglucosamine <=> UDP-3-O-(3-hydroxytetradecanoyl)-D-glucosamine. UDP-3-O-(3-hydroxytetradecanoyl)-N-acetylglucosamine + H2O <=> UDP-3-O-(3-hydroxytetradecanoyl)-D-glucosamine + Acetate (R04587, EC 3.5.1.108). Catalysed by UDP-3-O-[3-hydroxymyristoyl] N-acetylglucosamine deacetylase: MB84_01570.
3) UDP-3-O-(3-hydroxytetradecanoyl)-D-glucosamine <=> UDP-2,3-bis(3-hydroxytetradecanoyl)glucosamine. UDP-3-O-(3-hydroxytetradecanoyl)-D-glucosamine + (3R)-3-Hydroxytetradecanoyl-[acyl-carrier protein] <=> UDP-2,3-bis(3-hydroxytetradecanoyl)glucosamine + Acyl-carrier protein (R04550, EC 2.3.1.191). Catalysed by UDP-3-O-[3-hydroxymyristoyl] glucosamine N-acyltransferase: MB84_15475.
4) UDP-2,3-bis(3-hydroxytetradecanoyl)glucosamine <=> Lipid X. UDP-2,3-bis(3-hydroxytetradecanoyl)glucosamine + H2O <=> UMP + Lipid X (R04549, EC 3.6.1.54). Catalysed by UDP-2,3-diacylglucosamine hydrolase: MB84_13910.
5) UDP-2,3-bis(3-hydroxytetradecanoyl)glucosamine + Lipid X <=> Lipid A disaccharide. UDP-2,3-bis(3-hydroxytetradecanoyl)glucosamine + Lipid X <=> UDP + Lipid A disaccharide (R04606, EC 2.4.1.182). Catalysed by lipid-A-disaccharide synthase: MB84_15490.
6) Lipid A disaccharide <=> 2,3,2'3'-Tetrakis(3-hydroxytetradecanoyl)-D-glucosaminyl-1,6-beta-D-glucosamine 1,4'-bisphosphate. ATP + Lipid A disaccharide <=> ADP + 2,3,2'3'-Tetrakis(3-hydroxytetradecanoyl)-D-glucosaminyl-1,6-beta-D-glucosamine 1,4'-bisphosphate (R04657, EC 2.7.1.130). Catalysed by tetraacyldisaccharide 4'-kinase: MB84_24180.
7) 2,3,2'3'-Tetrakis(3-hydroxytetradecanoyl)-D-glucosaminyl-1,6-beta-D-glucosamine 1,4'-bisphosphate <=> 3-Deoxy-D-manno-octulosonyl-lipid IV(A). 2,3,2'3'-Tetrakis(3-hydroxytetradecanoyl)-D-glucosaminyl-1,6-beta-D-glucosamine 1,4'-bisphosphate + CMP-3-deoxy-D-manno-octulosonate <=> 3-Deoxy-D-manno-octulosonyl-lipid IV(A) + CMP (R04658, EC 2.4.99.12). Catalysed by 3-deoxy-D-manno-octulosonic-acid transferase: MB84_00750.
8) 3-Deoxy-D-manno-octulosonyl-lipid IV(A) <=> KDO2-lipid IVA. 3-Deoxy-D-manno-octulosonyl-lipid IV(A) + CMP-3-deoxy-D-manno-octulosonate <=> KDO2-lipid IVA + CMP (R05074, EC 2.4.99.13). Catalysed by 3-deoxy-D-manno-octulosonic-acid transferase: MB84_00750.
9) KDO2-lipid IVA <=> Lauroyl-KDO2-lipid IV(A). Dodecanoyl-[acyl-carrier protein] + KDO2-lipid IVA <=> Lauroyl-KDO2-lipid IV(A) + Acyl-carrier protein (R05146, EC 2.3.1.241). Catalysed by Kdo2-lipid IVA lauroyltransferase/acyltransferase: MB84_05575.
10) Lauroyl-KDO2-lipid IV(A) <=> KDO2-lipid A. Reaction R05075. No gene is listed for this step.

## Methionine biosynthesis, aspartate => homoserine => methionine (module M00017, partly present)
1) L-Aspartate <=> 4-Phospho-L-aspartate. Reaction R00480 (MB84_13950), as in step 1 of module M00016.
2) 4-Phospho-L-aspartate <=> L-Aspartate 4-semialdehyde. Reaction R02291 (MB84_13770), as in step 2 of module M00016.
3) L-Aspartate 4-semialdehyde <=> L-Homoserine. Reaction R01773 (MB84_15190), as in step 3 of module M00018. Alternatively: Reaction R01775 (MB84_15190), as in step 3 of module M00018.
4) L-Homoserine <=> O-Succinyl-L-homoserine. Succinyl-CoA + L-Homoserine <=> CoA + O-Succinyl-L-homoserine (R01777, EC 2.3.1.46). Catalysed by homoserine O-acetyltransferase/O-succinyltransferase: MB84_05790.
5) O-Succinyl-L-homoserine <=> L-Cystathionine. Reaction R03260. No gene is listed for this step.
6) From the product of step 3: L-Homoserine <=> O-Phospho-L-homoserine. Reaction R01771 (MB84_20910), as in step 4 of module M00018.
7) O-Phospho-L-homoserine <=> L-Cystathionine. Reaction R13363. No gene is listed for this step.
8) L-Cystathionine <=> L-Homocysteine. L-Cystathionine + H2O <=> L-Homocysteine + Ammonia + Pyruvate (R01286, EC 4.4.1.13). Catalysed by cysteine-S-conjugate beta-lyase: MB84_18765.
9) L-Homocysteine <=> L-Methionine. 5-Methyltetrahydrofolate + L-Homocysteine <=> Tetrahydrofolate + L-Methionine (R00946, EC 2.1.1.13). Catalysed by 5-methyltetrahydrofolate--homocysteine methyltransferase: MB84_06750, MB84_06755. Alternatively: 5-Methyltetrahydropteroyltri-L-glutamate + L-Homocysteine <=> Tetrahydropteroyltri-L-glutamate + L-Methionine (R04405, EC 2.1.1.14). Catalysed by 5-methyltetrahydropteroyltriglutamate--homocysteine methyltransferase: MB84_08675.

## Reductive citrate cycle (Arnon-Buchanan cycle) (module M00173, partly present)
1) Acetyl-CoA <=> Pyruvate. Reaction R01196 or R10866. No gene is listed for this step.
2) Pyruvate <=> Phosphoenolpyruvate. ATP + Pyruvate + H2O <=> AMP + Phosphoenolpyruvate + Orthophosphate (R00199, EC 2.7.9.2). Catalysed by pyruvate, water dikinase: MB84_15510.
3) Phosphoenolpyruvate <=> Oxaloacetate. Orthophosphate + Oxaloacetate <=> H2O + Phosphoenolpyruvate + CO2 (R00345, EC 4.1.1.31). Catalysed by phosphoenolpyruvate carboxylase: MB84_11050.
4) Oxaloacetate <=> (S)-Malate. Reaction R00342 (MB84_13710), as in step 10 of module M00009.
5) (S)-Malate <=> Fumarate. Reaction R01082 (MB84_09345, MB84_04365), as in step 9 of module M00009.
6) Fumarate <=> Succinate. Reaction R02164 (MB84_13730, MB84_13735, MB84_13720, MB84_13725), as in step 8 of module M00009.
7) Succinate <=> Succinyl-CoA. Reaction R00405 (MB84_00855, MB84_00860), as in step 7 of module M00009.
8) Succinyl-CoA <=> 2-Oxoglutarate. Reaction R01197. No gene is listed for this step.
9) 2-Oxoglutarate <=> Isocitrate. Reaction R00267 (MB84_21455, MB84_24130), as in step 3 of module M00009.
10) Isocitrate <=> cis-Aconitate. Reaction R01900 (MB84_13700, MB84_19885), as in step 2 of module M00009.
11) cis-Aconitate <=> Citrate. Reaction R01325 (MB84_13700, MB84_19885), as in step 2 of module M00009.
12) Citrate <=> (3S)-Citryl-CoA. Reaction R01322. No gene is listed for this step.
13) (3S)-Citryl-CoA <=> Oxaloacetate + Acetyl-CoA. Reaction R00354. No gene is listed for this step.

## Photorespiration (module M00532, partly present)
1) D-Ribulose 1,5-bisphosphate <=> 2-Phosphoglycolate + 3-Phospho-D-glycerate. Reaction R03140. No gene is listed for this step.
2) 2-Phosphoglycolate <=> Glycolate. 2-Phosphoglycolate + H2O <=> Glycolate + Orthophosphate (R01334, EC 3.1.3.18). Catalysed by phosphoglycolate phosphatase: MB84_00190, MB84_01820.
3) Glycolate + Oxygen <=> Glyoxylate + Hydrogen peroxide (R00475, EC 1.1.3.15). Catalysed by glycolate dehydrogenase FAD-linked subunit: MB84_00285, MB84_24520; glycolate dehydrogenase FAD-binding subunit: MB84_00290, MB84_24530; glycolate dehydrogenase iron-sulfur subunit: MB84_00295.
4) Hydrogen peroxide => Oxygen. 2 Hydrogen peroxide <=> Oxygen + 2 H2O (R00009, EC 1.11.1.6). Catalysed by catalase: MB84_06235, MB84_09270, MB84_16820, MB84_20295.
5) From the product of step 3: Glyoxylate + L-Glutamate <=> 2-Oxoglutarate + Glycine. Glycine + 2-Oxoglutarate <=> Glyoxylate + L-Glutamate (R00372, EC 2.6.1.44, 2.6.1.-). Catalysed by alanine-glyoxylate transaminase / serine-glyoxylate transaminase / serine-pyruvate transaminase: MB84_22275; 2-aminoadipate transaminase: MB84_09955, MB84_13120.
* Alternative to step 5: Glyoxylate <=> Glycine. L-Alanine + Glyoxylate <=> Pyruvate + Glycine (R00369, EC 2.6.1.44, 2.6.1.-). Catalysed by alanine-glyoxylate transaminase / serine-glyoxylate transaminase / serine-pyruvate transaminase: MB84_22275; 2-aminoadipate transaminase: MB84_09955, MB84_13120.
6) Glycine <=> L-Serine. 5,10-Methylenetetrahydrofolate + Glycine + H2O <=> Tetrahydrofolate + L-Serine (R00945, EC 2.1.2.1). Catalysed by glycine hydroxymethyltransferase: glyA (MB84_21935).
7) L-Serine + Glyoxylate <=> Hydroxypyruvate + Glycine (R00588, EC 2.6.1.45). Catalysed by alanine-glyoxylate transaminase / serine-glyoxylate transaminase / serine-pyruvate transaminase: MB84_22275.
8) Hydroxypyruvate <=> D-Glycerate. D-Glycerate + NAD+ <=> Hydroxypyruvate + NADH + H+ (R01388, EC 1.1.1.81). Catalysed by glyoxylate/hydroxypyruvate/2-ketogluconate reductase: MB84_00240, MB84_09010; glyoxylate/hydroxypyruvate reductase: MB84_06540, MB84_07935. Alternatively: D-Glycerate + NADP+ <=> Hydroxypyruvate + NADPH + H+ (R01392, EC 1.1.1.79, 1.1.1.81). Catalysed by glyoxylate/hydroxypyruvate/2-ketogluconate reductase: MB84_00240, MB84_09010; glyoxylate/hydroxypyruvate reductase: MB84_06540, MB84_07935.
9) D-Glycerate <=> 3-Phospho-D-glycerate. Reaction R01514. No gene is listed for this step.
10) From the product of step 7: Glycine <=> Ammonia. Reaction R01221 (MB84_03785, MB84_14265, MB84_18975, MB84_03795, MB84_03790), as in step 4 of module M00621.

## Catechol meta-cleavage, catechol => acetyl-CoA / 4-methylcatechol => propanoyl-CoA (module M00569, partly present)
1) Catechol <=> 2-Hydroxymuconate semialdehyde. Reaction R00816. No gene is listed for this step.
2) 2-Hydroxymuconate semialdehyde <=> 2-Hydroxymuconate. 2-Hydroxymuconate semialdehyde + NAD+ + H2O <=> 2-Hydroxymuconate + NADH + H+ (R02762, EC 1.2.1.85). Catalysed by aminomuconate-semialdehyde/2-hydroxymuconate-6-semialdehyde dehydrogenase: MB84_07750, MB84_21810.
3) 2-Hydroxymuconate <=> gamma-Oxalocrotonate (R03966, EC 5.3.2.6). Catalysed by 4-oxalocrotonate tautomerase: MB84_00905, MB84_10215, MB84_14375, MB84_17225, MB84_20955, MB84_23810.
4) gamma-Oxalocrotonate <=> 2-Hydroxy-2,4-pentadienoate. gamma-Oxalocrotonate <=> 2-Hydroxy-2,4-pentadienoate + CO2 (R02602, EC 4.1.1.77). Catalysed by 2-oxo-3-hexenedioate decarboxylase: MB84_10225.
5) 2-Hydroxy-2,4-pentadienoate <=> 4-Hydroxy-2-oxopentanoate. 2-Hydroxy-2,4-pentadienoate + H2O <=> 4-Hydroxy-2-oxopentanoate (R02601, EC 4.2.1.80). Catalysed by 2-keto-4-pentenoate hydratase: MB84_08005, MB84_10220, MB84_12225.
6) 4-Hydroxy-2-oxopentanoate <=> Pyruvate + Acetaldehyde. Acetaldehyde + Pyruvate <=> 4-Hydroxy-2-oxopentanoate (R00750, EC 4.1.3.39). Catalysed by 4-hydroxy 2-oxovalerate aldolase: MB84_11830.
7) Acetaldehyde <=> Acetyl-CoA. Acetaldehyde + CoA + NAD+ <=> Acetyl-CoA + NADH + H+ (R00228, EC 1.2.1.10). Catalysed by acetaldehyde dehydrogenase: MB84_11825.
8) New starting compound: 4-Methylcatechol <=> 2-Hydroxy-5-methyl-cis,cis-muconic semialdehyde. Reaction R05295. No gene is listed for this step.
9) 2-Hydroxy-5-methyl-cis,cis-muconic semialdehyde <=> 2-Hydroxy-5-methyl-cis,cis-muconate. 2-Hydroxy-5-methyl-cis,cis-muconic semialdehyde + NAD+ + H2O <=> 2-Hydroxy-5-methyl-cis,cis-muconate + NADH + H+ (R05353, EC 1.2.1.85). Catalysed by aminomuconate-semialdehyde/2-hydroxymuconate-6-semialdehyde dehydrogenase: MB84_07750, MB84_21810.
10) 2-Hydroxy-5-methyl-cis,cis-muconate <=> 2-Oxo-5-methyl-cis-muconate (R05389, EC 5.3.2.6). Catalysed by 4-oxalocrotonate tautomerase: MB84_00905, MB84_10215, MB84_14375, MB84_17225, MB84_20955, MB84_23810.
11) 2-Oxo-5-methyl-cis-muconate <=> 2-Hydroxy-cis-hex-2,4-dienoate. 2-Oxo-5-methyl-cis-muconate <=> 2-Hydroxy-cis-hex-2,4-dienoate + CO2 (R05374, EC 4.1.1.77). Catalysed by 2-oxo-3-hexenedioate decarboxylase: MB84_10225.
12) 2-Hydroxy-cis-hex-2,4-dienoate <=> 4-Hydroxy-2-oxohexanoic acid. Reaction R05864. No gene is listed for this step.
13) 4-Hydroxy-2-oxohexanoic acid <=> Pyruvate + Propanal. Reaction R05298. No gene is listed for this step.
14) Propanal <=> Propanoyl-CoA. Reaction R09097. No gene is listed for this step.

## Riboflavin biosynthesis, plants and bacteria, GTP => riboflavin/FMN/FAD (module M00125, partly present)
1) GTP <=> 2,5-Diamino-6-(5-phospho-D-ribosylamino)pyrimidin-4(3H)-one. GTP + 4 H2O <=> Formate + 2,5-Diamino-6-(5-phospho-D-ribosylamino)pyrimidin-4(3H)-one + 2 Orthophosphate (R00425, EC 3.5.4.25). Catalysed by GTP cyclohydrolase II: MB84_12430.
2) 2,5-Diamino-6-(5-phospho-D-ribosylamino)pyrimidin-4(3H)-one <=> 5-Amino-6-(5'-phosphoribosylamino)uracil. 2,5-Diamino-6-(5-phospho-D-ribosylamino)pyrimidin-4(3H)-one + H2O <=> 5-Amino-6-(5'-phosphoribosylamino)uracil + Ammonia (R03459, EC 3.5.4.26). Catalysed by diaminohydroxyphosphoribosylaminopyrimidine deaminase / 5-amino-6-(5-phosphoribosylamino)uracil reductase: MB84_10230.
3) 5-Amino-6-(5'-phosphoribosylamino)uracil <=> 5-Amino-6-(5'-phospho-D-ribitylamino)uracil. 5-Amino-6-(5'-phospho-D-ribitylamino)uracil + NADP+ <=> 5-Amino-6-(5'-phosphoribosylamino)uracil + NADPH + H+ (R03458, EC 1.1.1.193). Catalysed by diaminohydroxyphosphoribosylaminopyrimidine deaminase / 5-amino-6-(5-phosphoribosylamino)uracil reductase: MB84_10230.
4) 5-Amino-6-(5'-phospho-D-ribitylamino)uracil <=> 5-Amino-6-(1-D-ribitylamino)uracil. Reaction R07280. No gene is listed for this step.
5) New starting compound: D-Ribulose 5-phosphate <=> L-3,4-Dihydroxybutan-2-one 4-phosphate. D-Ribulose 5-phosphate <=> L-3,4-Dihydroxybutan-2-one 4-phosphate + Formate (R07281, EC 4.1.99.12). Catalysed by 3,4-dihydroxy 2-butanone 4-phosphate synthase: MB84_21610.
6) 5-Amino-6-(1-D-ribitylamino)uracil + L-3,4-Dihydroxybutan-2-one 4-phosphate <=> 6,7-Dimethyl-8-(D-ribityl)lumazine. 5-Amino-6-(1-D-ribitylamino)uracil + L-3,4-Dihydroxybutan-2-one 4-phosphate <=> 6,7-Dimethyl-8-(D-ribityl)lumazine + 2 H2O + Orthophosphate (R04457, EC 2.5.1.78). Catalysed by 6,7-dimethyl-8-ribityllumazine synthase: MB84_11480.
7) 6,7-Dimethyl-8-(D-ribityl)lumazine <=> Riboflavin. 2 6,7-Dimethyl-8-(D-ribityl)lumazine <=> Riboflavin + 5-Amino-6-(1-D-ribitylamino)uracil (R00066, EC 2.5.1.9). Catalysed by riboflavin synthase: MB84_14690.
8) Riboflavin <=> FMN. ATP + Riboflavin <=> ADP + FMN (R00549, EC 2.7.1.26). Catalysed by riboflavin kinase / FMN adenylyltransferase: MB84_24030.
9) FMN <=> FAD. ATP + FMN <=> Diphosphate + FAD (R00161, EC 2.7.7.2). Catalysed by riboflavin kinase / FMN adenylyltransferase: MB84_24030.

## C5 isoprenoid biosynthesis, non-mevalonate pathway (module M00096, partly present)
1) D-Glyceraldehyde 3-phosphate + Pyruvate <=> 1-Deoxy-D-xylulose 5-phosphate. Pyruvate + D-Glyceraldehyde 3-phosphate <=> 1-Deoxy-D-xylulose 5-phosphate + CO2 (R05636, EC 2.2.1.7). Catalysed by 1-deoxy-D-xylulose-5-phosphate synthase: MB84_11745, MB84_20845.
2) 1-Deoxy-D-xylulose 5-phosphate <=> 2-C-Methyl-D-erythritol 4-phosphate. 2-C-Methyl-D-erythritol 4-phosphate + NADP+ <=> 1-Deoxy-D-xylulose 5-phosphate + NADPH + H+ (R05688, EC 1.1.1.267). Catalysed by 1-deoxy-D-xylulose-5-phosphate reductoisomerase: MB84_15455.
3) 2-C-Methyl-D-erythritol 4-phosphate <=> 4-(Cytidine 5'-diphospho)-2-C-methyl-D-erythritol. 2-C-Methyl-D-erythritol 4-phosphate + CTP <=> 4-(Cytidine 5'-diphospho)-2-C-methyl-D-erythritol + Diphosphate (R05633, EC 2.7.7.60). Catalysed by 2-C-methyl-D-erythritol 4-phosphate cytidylyltransferase: MB84_18705.
4) 4-(Cytidine 5'-diphospho)-2-C-methyl-D-erythritol <=> 2-Phospho-4-(cytidine 5'-diphospho)-2-C-methyl-D-erythritol. 4-(Cytidine 5'-diphospho)-2-C-methyl-D-erythritol + ATP <=> 2-Phospho-4-(cytidine 5'-diphospho)-2-C-methyl-D-erythritol + ADP (R05634, EC 2.7.1.148). Catalysed by 4-diphosphocytidyl-2-C-methyl-D-erythritol kinase: MB84_07370.
5) 2-Phospho-4-(cytidine 5'-diphospho)-2-C-methyl-D-erythritol <=> 2-C-Methyl-D-erythritol 2,4-cyclodiphosphate. 2-Phospho-4-(cytidine 5'-diphospho)-2-C-methyl-D-erythritol <=> 2-C-Methyl-D-erythritol 2,4-cyclodiphosphate + CMP (R05637, EC 4.6.1.12). Catalysed by 2-C-methyl-D-erythritol 2,4-cyclodiphosphate synthase: MB84_18700.
6) 2-C-Methyl-D-erythritol 2,4-cyclodiphosphate <=> 1-Hydroxy-2-methyl-2-butenyl 4-diphosphate. 2-C-Methyl-D-erythritol 2,4-cyclodiphosphate + 2 Reduced ferredoxin <=> 1-Hydroxy-2-methyl-2-butenyl 4-diphosphate + H2O + 2 Oxidized ferredoxin (R08689, EC 1.17.7.1). Catalysed by (E)-4-hydroxy-3-methylbut-2-enyl-diphosphate synthase: MB84_14160. Alternatively: 1-Hydroxy-2-methyl-2-butenyl 4-diphosphate + H2O + Oxidized flavodoxin <=> 2-C-Methyl-D-erythritol 2,4-cyclodiphosphate + Reduced flavodoxin (R10859, EC 1.17.7.3). Catalysed by (E)-4-hydroxy-3-methylbut-2-enyl-diphosphate synthase: MB84_14160.
7) 1-Hydroxy-2-methyl-2-butenyl 4-diphosphate <=> Isopentenyl diphosphate. 1-Hydroxy-2-methyl-2-butenyl 4-diphosphate + 2 Reduced ferredoxin + 2 H+ <=> Isopentenyl diphosphate + 2 Oxidized ferredoxin + H2O (R05884, EC 1.17.7.4). Catalysed by 4-hydroxy-3-methylbut-2-en-1-yl diphosphate reductase: MB84_11725, MB84_23970.
8) Isopentenyl diphosphate <=> Dimethylallyl diphosphate. Reaction R01123. No gene is listed for this step.

## Arginine biosynthesis, glutamate => acetylcitrulline => arginine (module M00845, partly present)
1) L-Glutamate <=> N-Acetyl-L-glutamate. Reaction R00259 (MB84_01555, MB84_14860), as in step 1 of module M00028.
2) N-Acetyl-L-glutamate <=> N-Acetyl-L-glutamate 5-phosphate. Reaction R02649 (MB84_05660), as in step 2 of module M00028.
3) N-Acetyl-L-glutamate 5-phosphate <=> N-Acetyl-L-glutamate 5-semialdehyde. Reaction R03443 (MB84_08935, MB84_11515), as in step 3 of module M00028.
4) N-Acetyl-L-glutamate 5-semialdehyde <=> N-Acetylornithine. Reaction R02283 (MB84_23930), as in step 4 of module M00028.
5) N-Acetylornithine + Carbamoyl phosphate <=> N-Acetyl-L-citrulline. Carbamoyl phosphate + N-Acetylornithine <=> Orthophosphate + N-Acetyl-L-citrulline (R07245, EC 2.1.3.9). Catalysed by N-acetylornithine carbamoyltransferase: MB84_07165.
6) N-Acetyl-L-citrulline <=> L-Citrulline. N-Acetyl-L-citrulline + H2O <=> Acetate + L-Citrulline (R09107, EC 3.5.1.16). Catalysed by acetylornithine deacetylase: MB84_11245, MB84_18715.
7) L-Citrulline + L-Aspartate <=> N-(L-Arginino)succinate. Reaction R01954 (MB84_06290), as in step 2 of module M00844.
8) N-(L-Arginino)succinate <=> L-Arginine + Fumarate. Reaction R01086 (MB84_11040), as in step 3 of module M00844.

## De novo pyrimidine biosynthesis, glutamine (+ PRPP) => UMP (module M00051, partly present)
1) L-Glutamine <=> Carbamoyl phosphate. 2 ATP + L-Glutamine + HCO3- + H2O <=> 2 ADP + Orthophosphate + L-Glutamate + Carbamoyl phosphate (R00575, EC 6.3.5.5). Catalysed by carbamoyl-phosphate synthase large subunit: MB84_21290; carbamoyl-phosphate synthase small subunit: MB84_21300.
2) Carbamoyl phosphate <=> N-Carbamoyl-L-aspartate. Carbamoyl phosphate + L-Aspartate <=> Orthophosphate + N-Carbamoyl-L-aspartate (R01397, EC 2.1.3.2). Catalysed by aspartate carbamoyltransferase catalytic subunit: MB84_00810, MB84_21715.
3) N-Carbamoyl-L-aspartate <=> (S)-Dihydroorotate. (S)-Dihydroorotate + H2O <=> N-Carbamoyl-L-aspartate (R01993, EC 3.5.2.3). Catalysed by dihydroorotase: MB84_00805, MB84_08910.
4) (S)-Dihydroorotate <=> Orotate. (S)-Dihydroorotate + Quinone <=> Orotate + Hydroquinone (R01868, EC 1.3.5.2). Catalysed by dihydroorotate dehydrogenase: MB84_14345. Alternatively: (S)-Dihydroorotate + NAD+ <=> Orotate + H+ + NADH (R01869, EC 1.3.1.14). Catalysed by dihydroorotate dehydrogenase electron transfer subunit: MB84_12745; dihydroorotate dehydrogenase (NAD+) catalytic subunit: MB84_12740.
5) Orotate + 5-Phospho-alpha-D-ribose 1-diphosphate <=> Orotidine 5'-phosphate. Orotidine 5'-phosphate + Diphosphate <=> Orotate + 5-Phospho-alpha-D-ribose 1-diphosphate (R01870, EC 2.4.2.10). Catalysed by orotate phosphoribosyltransferase: MB84_03340.
6) Orotidine 5'-phosphate <=> UMP. Orotidine 5'-phosphate <=> UMP + CO2 (R00965, EC 4.1.1.23). Catalysed by orotidine-5'-phosphate decarboxylase: MB84_01305.

## Pimeloyl-ACP biosynthesis, BioC-BioH pathway, malonyl-ACP => pimeloyl-ACP (module M00572, partly present)
1) Malonyl-[acyl-carrier protein] <=> Malonyl-[acp] methyl ester. S-Adenosyl-L-methionine + Malonyl-[acyl-carrier protein] <=> S-Adenosyl-L-homocysteine + Malonyl-[acp] methyl ester (R09543, EC 2.1.1.197). Catalysed by malonyl-CoA O-methyltransferase: MB84_07125.
2) Malonyl-[acp] methyl ester <=> 3-Ketoglutaryl-[acp] methyl ester. Malonyl-[acp] methyl ester + Malonyl-[acyl-carrier protein] <=> 3-Ketoglutaryl-[acp] methyl ester + CO2 + Acyl-carrier protein (R10115, EC 2.3.1.179, 2.3.1.41). Catalysed by 3-oxoacyl-[acyl-carrier-protein] synthase I: MB84_18265; 3-oxoacyl-[acyl-carrier-protein] synthase II: MB84_00130, MB84_18280.
3) 3-Ketoglutaryl-[acp] methyl ester <=> 3-Hydroxyglutaryl-[acp] methyl ester. 3-Ketoglutaryl-[acp] methyl ester + NADPH + H+ <=> 3-Hydroxyglutaryl-[acp] methyl ester + NADP+ (R10116, EC 1.1.1.100). Catalysed by 3-oxoacyl-[acyl-carrier protein] reductase: fabG, MB84_07950, MB84_14725, MB84_16725, MB84_18275, MB84_18460, MB84_20515, MB84_22210, MB84_23510, MB84_24110.
4) 3-Hydroxyglutaryl-[acp] methyl ester <=> Enoylglutaryl-[acp] methyl ester. 3-Hydroxyglutaryl-[acp] methyl ester <=> Enoylglutaryl-[acp] methyl ester + H2O (R10117, EC 4.2.1.59). Catalysed by 3-hydroxyacyl-[acyl-carrier-protein] dehydratase: MB84_15480.
5) Enoylglutaryl-[acp] methyl ester <=> Glutaryl-[acp] methyl ester. Reaction R10118. No gene is listed for this step.
6) Glutaryl-[acp] methyl ester <=> 3-Ketopimeloyl-[acp] methyl ester. Glutaryl-[acp] methyl ester + Malonyl-[acyl-carrier protein] <=> 3-Ketopimeloyl-[acp] methyl ester + CO2 + Acyl-carrier protein (R10119, EC 2.3.1.179, 2.3.1.41). Catalysed by 3-oxoacyl-[acyl-carrier-protein] synthase I: MB84_18265; 3-oxoacyl-[acyl-carrier-protein] synthase II: MB84_00130, MB84_18280.
